Lactobacillus paracasei subsp. paracasei Lpp43 (Tjmoutinho/Lactobacillus): Alanine, aspartate and glutamate metabolism
Organism: Lacticaseibacillus paracasei subsp. paracasei Lpp43
13 reactions and 14 genes.
The model file names no subsystems; reactions are grouped by the subsystem or pathway that their identifiers have in BiGG, VMH, KEGG or MetaCyc, so a group may be only a fragment of its pathway.

1. Succinate-semialdehyde:NADP+ oxidoreductase (rxn00509_c), EC 1.2.1.16, 1.2.1.79
   H2O + NADP + 4-Oxobutanoate → NADPH + Succinate + 2 H+  (cytosol)
   Genes: 1256212_._3_._peg_._2326

2. N-Acetyl-L-aspartate amidohydrolase (rxn00345_c), EC 3.5.1.15
   H2O + N-Acetyl-L-aspartate ⇌ Acetate + L-Aspartate  (cytosol)
   Genes: 1256212_._3_._peg_._805

3. L-Aspartate:2-oxoglutarate aminotransferase (rxn00260_c), EC 2.6.1.1
   2-Oxoglutarate + L-Aspartate ⇌ L-Glutamate + Oxaloacetate  (cytosol)
   Genes: 1256212_._3_._peg_._2207 or 1256212_._3_._peg_._2253

4. L-Glutamate:ammonia ligase (ADP-forming) (rxn00187_c), EC 6.3.1.2
   ATP + NH3 + L-Glutamate → ADP + Phosphate + L-Glutamine + H+  (cytosol)
   Genes: 1256212_._3_._peg_._3008

5. L-Glutamate:NADP+ oxidoreductase (transaminating) (rxn00085_c), EC 1.4.1.13
   NADP + 2 L-Glutamate ⇌ NADPH + 2-Oxoglutarate + L-Glutamine + H+  (cytosol)
   Genes: 1256212_._3_._peg_._1235 and 1256212_._3_._peg_._1236

6. L-Glutamate:NADP+ oxidoreductase (deaminating) (rxn00184_c), EC 1.4.1.3, 1.4.1.4
   H2O + NADP + L-Glutamate ⇌ NADPH + NH3 + 2-Oxoglutarate + H+  (cytosol)
   Genes: 1256212_._3_._peg_._249

7. L-Citrulline:L-aspartate ligase (AMP-forming) (rxn01434_c), EC 6.3.4.5
   ATP + L-Aspartate + Citrulline ⇌ PPi + AMP + 2 H+ + L-Argininosuccinate  (cytosol)
   Genes: 1256212_._3_._peg_._664

8. 2-(Nomega-L-arginino)succinate arginine-lyase (fumarate-forming) (rxn00802_c), EC 4.3.2.1
   L-Argininosuccinate ⇌ L-Arginine + Fumarate  (cytosol)
   Genes: 1256212_._3_._peg_._665

9. L-Aspartate ammonia-lyase (rxn00347_c), EC 3.5.1.38, 4.3.1.1
   L-Aspartate ⇌ NH3 + Fumarate  (cytosol)
   Genes: 1256212_._3_._peg_._712

10. Succinate-semialdehyde:NAD+ oxidoreductase (rxn00508_c), EC 1.2.1.16, 1.2.1.24
   H2O + NAD + 4-Oxobutanoate → NADH + Succinate + 2 H+  (cytosol)
   Genes: 1256212_._3_._peg_._2326

11. Carbon-dioxide:ammonia ligase (ADP-forming,carbamate-phosphorylating) (rxn00113_c), EC 6.3.4.16, 6.3.4.16-
   H2O + 2 ATP + CO2 + NH3 ⇌ 2 ADP + Phosphate + 3 H+ + Carbamoylphosphate  (cytosol)
   Genes: 1256212_._3_._peg_._2540

12. L-Alanine:NAD+ oxidoreductase (deaminating) (rxn00278_c), EC 1.4.1.1
   H2O + NAD + L-Alanine ⇌ NADH + NH3 + Pyruvate + H+  (cytosol)
   Genes: 1256212_._3_._peg_._2403

13. L-Asparagine amidohydrolase (rxn00342_c), EC 3.5.1.1, 3.5.1.38
   H2O + L-Asparagine → NH3 + L-Aspartate  (cytosol)
   Genes: 1256212_._3_._peg_._2498

Genes: 1256212_._3_._peg_._2326, 1256212_._3_._peg_._665, 1256212_._3_._peg_._805, 1256212_._3_._peg_._3008, 1256212_._3_._peg_._2540, 1256212_._3_._peg_._249, 1256212_._3_._peg_._2403, 1256212_._3_._peg_._2207, 1256212_._3_._peg_._2253, 1256212_._3_._peg_._664, 1256212_._3_._peg_._1235, 1256212_._3_._peg_._1236, 1256212_._3_._peg_._2498, 1256212_._3_._peg_._712